AGORA2 Fulvimarina pelagi DSM 15513: Inositol phosphate metabolism
Organism: Fulvimarina pelagi DSM 15513
3 reactions and 1 gene.

reaction | equation | compartment | EC | gene rule | PMID
MI1PP: Myo-Inositol 1-Phosphatase | Water + 1D-myo-inositol 1-phosphate(2-) => myo-inositol + hydrogenphosphate | cytosol | 3.1.3.25 | AUL26_RS12950 | -
MI3PP: Myo-Inositol 3-Phosphatase | Water + 1D-myo-inositol 3-phosphate(2-) => myo-inositol + hydrogenphosphate | cytosol | 3.1.3.25 | AUL26_RS12950 | -
MI4PP: Myo-Inositol 4-Phosphatase | Water + 1D-myo-inositol 4-phosphate(2-) => myo-inositol + hydrogenphosphate | cytosol | 3.1.3.25 | AUL26_RS12950 | -